Lipopolysaccharide biosynthesis in Lactobacillus mucosae LM1
Subsystem of AGORA 1.03 Lactobacillus mucosae LM1, a genome-scale metabolic model of Lactobacillus mucosae LM1. It holds 4 reactions and 5 genes.

1. glucosyltransferase III (LPS core synthesis) (GLCTR3)
   glucosyl-galactosyl-glucosyl-inner core oligosaccharide lipid A + UDPglucose → glucosyl-glucosyl-galactosyl-glucosyl-inner core oligosaccharide lipid A + H+ + UDP  (cytosol)
   Genes: g.24465.CDS.990

2. Glucosyltransferase IV, reversible (GLCTR4r)
   phosphate + Sucrose ⇌ D-Fructose + D-Glucose 1-phosphate  (cytosol)
   Genes: g.24465.CDS.1989

3. 3-deoxy-manno-octulosonate cytidylyltransferase (KDOCT2), EC 2.7.7.38
   CTP + 3-Deoxy-D-manno-2-octulosonate → CMP-3-deoxy-D-manno-octulosonate + Diphosphate  (cytosol)
   Genes: g.24465.CDS.904

4. dTDP-4-dehydrorhamnose reductase, reversible (TDPDRRr)
   dTDP-4-dehydro-6-deoxy-L-mannose(2-) + H+ + NADPH ⇌ dTDP-L-rhamnose + NADP+  (cytosol)
   Genes: (g.24465.CDS.287 or g.24465.CDS.0) or (g.24465.CDS.0 or g.24465.CDS.287)

Genes: g.24465.CDS.990, g.24465.CDS.1989, g.24465.CDS.904, g.24465.CDS.287, g.24465.CDS.0